A KEGG organism pathway
Organism: Allochromatium vinosum (Prokaryotes > Bacteria > other Gammaproteobacteria > Allochromatium) (part 3 of 3)
Derived from the reference map by orthology, which does not show that the pathway is active here.

[Further reactions]
  2-Phospho-D-glycerate <=> Phosphoenolpyruvate. 2-Phospho-D-glycerate <=> Phosphoenolpyruvate + H2O (R00658, EC 4.2.1.11). Catalysed by enolase 1/2/3: Alvin_0391.
  2-Phospho-D-glycerate <=> 3-Phospho-D-glycerate (R01518, EC 5.4.2.12). Catalysed by 2,3-bisphosphoglycerate-independent phosphoglycerate mutase: Alvin_1552.
  Ammonia <=> L-Glutamine. L-Glutamine + H2O <=> L-Glutamate + Ammonia (R00256, EC 6.3.5.5). Catalysed by carbamoyl-phosphate synthase large subunit: Alvin_0712; carbamoyl-phosphate synthase small subunit: Alvin_0711.
  L-Proline <=> (S)-1-Pyrroline-5-carboxylate. L-Proline + NAD+ <=> (S)-1-Pyrroline-5-carboxylate + NADH + H+ (R01248, EC 1.5.1.2). Catalysed by pyrroline-5-carboxylate reductase: Alvin_2895.
  L-Proline <=> (S)-1-Pyrroline-5-carboxylate. L-Proline + NADP+ <=> (S)-1-Pyrroline-5-carboxylate + NADPH + H+ (R01251, EC 1.5.1.2). Catalysed by pyrroline-5-carboxylate reductase: Alvin_2895.
  Links Triacylglycerol and 1,2-Diacyl-sn-glycerol. Triacylglycerol + H2O <=> 1,2-Diacyl-sn-glycerol + Fatty acid (R02250, EC 3.1.1.3). Catalysed by triacylglycerol lipase: Alvin_3300.
  CDP-diacylglycerol <=> Phosphatidylserine. CDP-diacylglycerol + L-Serine <=> CMP + Phosphatidylserine (R01800, EC 2.7.8.8). Catalysed by CDP-diacylglycerol---serine O-phosphatidyltransferase: Alvin_1863.
  Phosphatidylserine <=> Phosphatidylethanolamine. Phosphatidylserine <=> Phosphatidylethanolamine + CO2 (R02055, EC 4.1.1.65). Catalysed by phosphatidylserine decarboxylase: Alvin_0548.
  Phosphatidate <=> CDP-diacylglycerol. CTP + Phosphatidate <=> Diphosphate + CDP-diacylglycerol (R01799, EC 2.7.7.41). Catalysed by phosphatidate cytidylyltransferase: Alvin_2049.
  Phosphatidate <=> 1-Acyl-sn-glycerol 3-phosphate. Phosphatidate + CoA <=> 1-Acyl-sn-glycerol 3-phosphate + Acyl-CoA (R02241, EC 2.3.1.51). Catalysed by 1-acyl-sn-glycerol-3-phosphate acyltransferase: Alvin_2388, Alvin_3005.
  1,2-Diacyl-sn-glycerol <=> Phosphatidate. ATP + 1,2-Diacyl-sn-glycerol <=> ADP + Phosphatidate (R02240, EC 2.7.1.107). Catalysed by diacylglycerol kinase (ATP): Alvin_0910.
  ADP <=> ATP. ATP + NDP <=> ADP + Nucleoside triphosphate (R00331, EC 2.7.4.6). Catalysed by nucleoside-diphosphate kinase: Alvin_1280.
  L-Glutamate 5-semialdehyde <=> L-Glutamyl 5-phosphate. L-Glutamate 5-semialdehyde + Orthophosphate + NADP+ <=> L-Glutamyl 5-phosphate + NADPH + H+ (R03313, EC 1.2.1.41). Catalysed by glutamate-5-semialdehyde dehydrogenase: Alvin_2144.
  N-Acetyl-L-glutamate 5-semialdehyde <=> N-Acetyl-L-glutamate 5-phosphate. N-Acetyl-L-glutamate 5-semialdehyde + Orthophosphate + NADP+ <=> N-Acetyl-L-glutamate 5-phosphate + NADPH + H+ (R03443, EC 1.2.1.38). Catalysed by N-acetyl-gamma-glutamyl-phosphate reductase: Alvin_0109.
  sn-Glycerol 3-phosphate <=> Glycerone phosphate. sn-Glycerol 3-phosphate + NAD+ <=> Glycerone phosphate + NADH + H+ (R00842, EC 1.1.1.94). Catalysed by glycerol-3-phosphate dehydrogenase (NAD(P)+): Alvin_3030.
  sn-Glycerol 3-phosphate <=> Glycerone phosphate. sn-Glycerol 3-phosphate + NADP+ <=> Glycerone phosphate + NADPH + H+ (R00844, EC 1.1.1.94). Catalysed by glycerol-3-phosphate dehydrogenase (NAD(P)+): Alvin_3030.
  sn-Glycerol 3-phosphate <=> 1-Acyl-sn-glycerol 3-phosphate. Acyl phosphate + sn-Glycerol 3-phosphate <=> 1-Acyl-sn-glycerol 3-phosphate + Orthophosphate (R12241, EC 2.3.1.275). Catalysed by acyl phosphate:glycerol-3-phosphate acyltransferase: Alvin_1834.
  D-Ribulose 5-phosphate <=> D-Xylulose 5-phosphate (R01529, EC 5.1.3.1). Catalysed by ribulose-phosphate 3-epimerase: Alvin_0272.
  2-Polyprenyl-6-methoxyphenol <=> 2-Polyprenyl-6-methoxy-1,4-benzoquinone. 2-Polyprenyl-6-methoxyphenol + Oxygen <=> 2-Polyprenyl-6-methoxy-1,4-benzoquinone + H2O (R08773, EC 1.14.13.-). Catalysed by 2-octaprenyl-6-methoxyphenol hydroxylase: Alvin_2906.
  2-Polyprenyl-6-methoxy-1,4-benzoquinone <=> 2-Polyprenyl-3-methyl-6-methoxy-1,4-benzoquinone. 2-Polyprenyl-6-methoxy-1,4-benzoquinone + S-Adenosyl-L-methionine <=> 2-Polyprenyl-3-methyl-6-methoxy-1,4-benzoquinone + S-Adenosyl-L-homocysteine (R08774). Catalysed by demethylmenaquinone methyltransferase / 2-methoxy-6-polyprenyl-1,4-benzoquinol methylase: Alvin_2976.
  2-Polyprenyl-3-methyl-6-methoxy-1,4-benzoquinone <=> 2-Polyprenyl-3-methyl-5-hydroxy-6-methoxy-1,4-benzoquinone. 2-Polyprenyl-3-methyl-6-methoxy-1,4-benzoquinone + Reduced acceptor + Oxygen <=> 2-Polyprenyl-3-methyl-5-hydroxy-6-methoxy-1,4-benzoquinone + Acceptor + H2O (R08775, EC 1.14.13.-). Catalysed by 3-demethoxyubiquinol 3-hydroxylase: Alvin_0173.
  D-Fructose 6-phosphate <=> D-Fructose 1,6-bisphosphate. ATP + D-Fructose 6-phosphate <=> ADP + D-Fructose 1,6-bisphosphate (R00756, EC 2.7.1.11). Catalysed by ATP-dependent phosphofructokinase / diphosphate-dependent phosphofructokinase: Alvin_2908.
  D-Fructose 1,6-bisphosphate <=> Glycerone phosphate + D-Glyceraldehyde 3-phosphate (R01068, EC 4.1.2.13). Catalysed by fructose-bisphosphate aldolase, class II: Alvin_0312.
  D-Glyceraldehyde 3-phosphate <=> Glycerone phosphate (R01015, EC 5.3.1.1). Catalysed by triosephosphate isomerase (TIM): Alvin_2432.
  D-Glyceraldehyde 3-phosphate <=> 3-Phospho-D-glyceroyl phosphate. D-Glyceraldehyde 3-phosphate + Orthophosphate + NAD+ <=> 3-Phospho-D-glyceroyl phosphate + NADH + H+ (R01061, EC 1.2.1.12). Catalysed by glyceraldehyde 3-phosphate dehydrogenase (phosphorylating): Alvin_0315.
  D-Glyceraldehyde 3-phosphate + D-Fructose 6-phosphate <=> D-Erythrose 4-phosphate + D-Xylulose 5-phosphate. D-Fructose 6-phosphate + D-Glyceraldehyde 3-phosphate <=> D-Erythrose 4-phosphate + D-Xylulose 5-phosphate (R01067, EC 2.2.1.1). Catalysed by transketolase: Alvin_0316.
  D-Glyceraldehyde 3-phosphate + Sedoheptulose 7-phosphate <=> D-Xylulose 5-phosphate + D-Ribose 5-phosphate. Sedoheptulose 7-phosphate + D-Glyceraldehyde 3-phosphate <=> D-Ribose 5-phosphate + D-Xylulose 5-phosphate (R01641, EC 2.2.1.1). Catalysed by transketolase: Alvin_0316.
  D-Ribose 5-phosphate <=> 5-Phospho-alpha-D-ribose 1-diphosphate. ATP + D-Ribose 5-phosphate <=> AMP + 5-Phospho-alpha-D-ribose 1-diphosphate (R01049, EC 2.7.6.1). Catalysed by ribose-phosphate pyrophosphokinase: Alvin_2382.
  D-Ribose 5-phosphate <=> D-Ribulose 5-phosphate (R01056, EC 5.3.1.6). Catalysed by ribose 5-phosphate isomerase A: Alvin_2900.
  D-Glyceraldehyde 3-phosphate + Sedoheptulose 7-phosphate <=> D-Erythrose 4-phosphate + D-Fructose 6-phosphate. Sedoheptulose 7-phosphate + D-Glyceraldehyde 3-phosphate <=> D-Erythrose 4-phosphate + D-Fructose 6-phosphate (R08575, EC 2.2.1.2). Catalysed by transaldolase: Alvin_2311.
  D-Fructose 6-phosphate <=> D-Fructose 1,6-bisphosphate. D-Fructose 1,6-bisphosphate + H2O <=> D-Fructose 6-phosphate + Orthophosphate (R00762, EC 3.1.3.11). Catalysed by fructose-1,6-bisphosphatase I: Alvin_0677.
  D-Fructose 6-phosphate <=> D-Fructose 1,6-bisphosphate. Diphosphate + D-Fructose 6-phosphate <=> Orthophosphate + D-Fructose 1,6-bisphosphate (R00764, EC 2.7.1.90). Catalysed by ATP-dependent phosphofructokinase / diphosphate-dependent phosphofructokinase: Alvin_2908.
  2-Oxoadipate <=> Glutaryl-CoA. 2-Oxoadipate + CoA + NAD+ <=> Glutaryl-CoA + CO2 + NADH + H+ (R01933, EC 1.2.1.-). Catalysed by dihydrolipoyl dehydrogenase: Alvin_0803; 2-oxoglutarate dehydrogenase E2 component (dihydrolipoamide succinyltransferase): Alvin_0292.
  Indole <=> L-Tryptophan. L-Serine + Indole <=> L-Tryptophan + H2O (R00674, EC 4.2.1.20). Catalysed by tryptophan synthase alpha chain: Alvin_1600; tryptophan synthase beta chain: Alvin_1601; tryptophan synthase beta chain: Alvin_0635.
  L-Arginine <=> Agmatine. L-Arginine <=> Agmatine + CO2 (R00566, EC 4.1.1.19). Catalysed by arginine decarboxylase: Alvin_2061.
  Prephenate <=> 3-(4-Hydroxyphenyl)pyruvate. Prephenate + NAD+ <=> 3-(4-Hydroxyphenyl)pyruvate + CO2 + NADH + H+ (R01728, EC 1.3.1.12). Catalysed by prephenate dehydrogenase: Alvin_2082.
  Isocitrate <=> Oxalosuccinate. Isocitrate + NADP+ <=> Oxalosuccinate + NADPH + H+ (R01899, EC 1.1.1.42). Catalysed by isocitrate dehydrogenase: Alvin_2218.
  Oxalosuccinate <=> 2-Oxoglutarate. Oxalosuccinate <=> 2-Oxoglutarate + CO2 (R00268, EC 1.1.1.42). Catalysed by isocitrate dehydrogenase: Alvin_2218.
  (S)-Malate <=> Fumarate. (S)-Malate <=> Fumarate + H2O (R01082, EC 4.2.1.2). Catalysed by fumarate hydratase, class I: Alvin_0979.
  D-Glucose 1-phosphate <=> alpha-D-Glucose 6-phosphate (R00959, EC 5.4.2.2). Catalysed by phosphoglucomutase: Alvin_1415.
  alpha-D-Glucose 6-phosphate <=> beta-D-Glucose 6-phosphate (R02739, EC 5.1.3.15, 5.3.1.9). Catalysed by glucose-6-phosphate 1-epimerase: Alvin_2104; glucose-6-phosphate isomerase: Alvin_2739.
  beta-D-Glucose 6-phosphate <=> D-Glucono-1,5-lactone 6-phosphate. beta-D-Glucose 6-phosphate + NADP+ <=> D-Glucono-1,5-lactone 6-phosphate + NADPH + H+ (R02736, EC 1.1.1.363, 1.1.1.49). Catalysed by glucose-6-phosphate 1-dehydrogenase: Alvin_2753.
  D-Glucono-1,5-lactone 6-phosphate <=> 6-Phospho-D-gluconate. D-Glucono-1,5-lactone 6-phosphate + H2O <=> 6-Phospho-D-gluconate (R02035, EC 3.1.1.31). Catalysed by 6-phosphogluconolactonase: Alvin_0460.
  6-Phospho-D-gluconate <=> D-Ribulose 5-phosphate. 6-Phospho-D-gluconate + NADP+ <=> D-Ribulose 5-phosphate + CO2 + NADPH + H+ (R01528, EC 1.1.1.44). Catalysed by 6-phosphogluconate dehydrogenase: Alvin_1628.
  6-Phospho-D-gluconate <=> D-Ribulose 5-phosphate. 6-Phospho-D-gluconate + NAD+ <=> D-Ribulose 5-phosphate + CO2 + NADH + H+ (R10221, EC 1.1.1.343). Catalysed by 6-phosphogluconate dehydrogenase: Alvin_1628.
  beta-D-Glucose 6-phosphate <=> D-Glucono-1,5-lactone 6-phosphate. beta-D-Glucose 6-phosphate + NAD+ <=> D-Glucono-1,5-lactone 6-phosphate + NADH + H+ (R10907, EC 1.1.1.363). Catalysed by glucose-6-phosphate 1-dehydrogenase: Alvin_2753.
  alpha-D-Glucose 6-phosphate <=> beta-D-Fructose 6-phosphate (R02740, EC 5.3.1.9). Catalysed by glucose-6-phosphate isomerase: Alvin_2739.
  alpha-D-Glucose 6-phosphate <=> D-Fructose 6-phosphate (R13199, EC 5.3.1.9). Catalysed by glucose-6-phosphate isomerase: Alvin_2739.
  D-Glucose 1-phosphate <=> D-Glucose 6-phosphate (R08639, EC 5.4.2.2). Catalysed by phosphoglucomutase: Alvin_1415.
  D-Glucose 6-phosphate <=> D-Glucose. ATP + D-Glucose <=> ADP + D-Glucose 6-phosphate (R00299, EC 2.7.1.2). Catalysed by glucokinase: Alvin_1326.
  D-Glucose 6-phosphate <=> D-Fructose 6-phosphate (R00771, EC 5.3.1.9). Catalysed by glucose-6-phosphate isomerase: Alvin_2739.
  1D-myo-Inositol 3-phosphate <=> myo-Inositol. 1D-myo-Inositol 3-phosphate + H2O <=> myo-Inositol + Orthophosphate (R01187, EC 3.1.3.25). Catalysed by myo-inositol-1(or 4)-monophosphatase: Alvin_0861, Alvin_0919.
  Starch <=> D-Glucose 1-phosphate. Starch + Orthophosphate <=> Amylose + D-Glucose 1-phosphate (R02111, EC 2.4.1.1). Catalysed by glycogen phosphorylase: Alvin_1503, Alvin_2714; 4-alpha-glucanotransferase: Alvin_2021; 4-alpha-glucanotransferase: Alvin_1047, Alvin_2130.
  1-Hydroxy-1,2-dihydrolycopene <=> 3,4-Dihydroanhydrorhodovibrin. 1-Hydroxy-1,2-dihydrolycopene + S-Adenosyl-L-methionine <=> 3,4-Dihydroanhydrorhodovibrin + S-Adenosyl-L-homocysteine (R07527, EC 2.1.1.210). Catalysed by demethylspheroidene O-methyltransferase: Alvin_2564.
  3,4-Dihydroanhydrorhodovibrin <=> 3',4'-Dihydrorhodovibrin. 3,4-Dihydroanhydrorhodovibrin + H2O <=> 3',4'-Dihydrorhodovibrin (R07528, EC 4.2.1.131). Catalysed by carotenoid 1,2-hydratase: Alvin_2567.
  3',4'-Dihydrorhodovibrin <=> 3,4,3',4'-Tetrahydrospirilloxanthin. 3',4'-Dihydrorhodovibrin + S-Adenosyl-L-methionine <=> 3,4,3',4'-Tetrahydrospirilloxanthin + S-Adenosyl-L-homocysteine (R07529, EC 2.1.1.210). Catalysed by demethylspheroidene O-methyltransferase: Alvin_2564.
  L-Homoserine <=> O-Succinyl-L-homoserine. Succinyl-CoA + L-Homoserine <=> CoA + O-Succinyl-L-homoserine (R01777, EC 2.3.1.46). Catalysed by homoserine O-succinyltransferase/O-acetyltransferase: Alvin_2493.
  Succinate <=> Succinyl-CoA. ATP + Succinate + CoA <=> ADP + Orthophosphate + Succinyl-CoA (R00405, EC 6.2.1.5). Catalysed by succinyl-CoA synthetase alpha subunit: Alvin_1506; succinyl-CoA synthetase beta subunit: Alvin_1505.
  Succinate <=> Fumarate. Quinone + Succinate <=> Hydroquinone + Fumarate (R02164, EC 1.3.5.1). Catalysed by succinate dehydrogenase flavoprotein subunit: Alvin_1961; succinate dehydrogenase iron-sulfur subunit: Alvin_1653; succinate dehydrogenase cytochrome b subunit: Alvin_1963; succinate dehydrogenase membrane anchor subunit: Alvin_1962.
  L-Threonine <=> 2-Oxobutanoate. L-Threonine <=> 2-Oxobutanoate + Ammonia (R00996, EC 4.3.1.19). Catalysed by threonine dehydratase: Alvin_2212.
  Chlorobactene <=> Hydroxychlorobactene. Chlorobactene + H2O <=> Hydroxychlorobactene (R07543, EC 4.2.1.131). Catalysed by carotenoid 1,2-hydratase: Alvin_2567.
  Fe-coproporphyrin III <=> Coproporphyrin III. Fe-coproporphyrin III + 2 H+ <=> Coproporphyrin III + Fe2+ (R11329, EC 4.99.1.9). Catalysed by protoporphyrin/coproporphyrin ferrochelatase: Alvin_0409.
  Aminofructose 6-phosphate <=> Iminoerythrose 4-phosphate. Aminofructose 6-phosphate + D-Ribose 5-phosphate <=> Iminoerythrose 4-phosphate + Sedoheptulose 7-phosphate (R06590, EC 2.2.1.1). Catalysed by transketolase: Alvin_0316.
  AMP <=> ADP. ATP + AMP <=> 2 ADP (R00127, EC 2.7.4.3). Catalysed by adenylate kinase: Alvin_1417.
  IMP <=> 1-(5'-Phosphoribosyl)-5-formamido-4-imidazolecarboxamide. IMP + H2O <=> 1-(5'-Phosphoribosyl)-5-formamido-4-imidazolecarboxamide (R01127, EC 3.5.4.10). Catalysed by phosphoribosylaminoimidazolecarboxamide formyltransferase / IMP cyclohydrolase: Alvin_0822.
  IMP <=> Xanthosine 5'-phosphate. IMP + NAD+ + H2O <=> Xanthosine 5'-phosphate + NADH + H+ (R01130, EC 1.1.1.205). Catalysed by IMP dehydrogenase: Alvin_2708.
  Xanthosine 5'-phosphate <=> Xanthine. Xanthosine 5'-phosphate + Diphosphate <=> Xanthine + 5-Phospho-alpha-D-ribose 1-diphosphate (R02142, EC 2.4.2.8). Catalysed by hypoxanthine phosphoribosyltransferase: Alvin_0489.
  Xanthosine 5'-phosphate <=> Xanthosine. Xanthosine 5'-phosphate + H2O <=> Xanthosine + Orthophosphate (R02719, EC 3.1.3.5). Catalysed by 5'/3'-nucleotidase: Alvin_0777; 5'-nucleotidase / UDP-sugar diphosphatase: Alvin_0184.
  Xanthosine <=> Xanthine. Xanthosine + Orthophosphate <=> Xanthine + alpha-D-Ribose 1-phosphate (R02297, EC 2.4.2.1). Catalysed by purine/pyrimidine-nucleoside phosphorylase: Alvin_1403.
  Sulfate <=> Adenylyl sulfate. ATP + Sulfate <=> Diphosphate + Adenylyl sulfate (R00529, EC 2.7.7.4). Catalysed by sulfate adenylyltransferase subunit 1: Alvin_2449; sulfate adenylyltransferase subunit 2: Alvin_2448; sulfate adenylyltransferase: Alvin_1118.
  L-Asparagine <=> L-Aspartate. ATP + L-Aspartate + L-Glutamine + H2O <=> AMP + Diphosphate + L-Asparagine + L-Glutamate (R00578, EC 6.3.5.4). Catalysed by asparagine synthase (glutamine-hydrolysing): Alvin_1620, Alvin_1778, Alvin_1812, Alvin_1919, Alvin_2723.
  N-Acetylornithine <=> L-Ornithine. N-Acetylornithine + H2O <=> Acetate + L-Ornithine (R00669, EC 3.5.1.16). Catalysed by acetylornithine deacetylase: Alvin_2832.
  Ethanol <=> Acetaldehyde. Ethanol + NADP+ <=> Acetaldehyde + NADPH + H+ (R00746, EC 1.1.1.2). Catalysed by alcohol dehydrogenase (NADP+): Alvin_1467.
  5-Phosphoribosylamine <=> 5-Phospho-alpha-D-ribose 1-diphosphate. 5-Phosphoribosylamine + Diphosphate + L-Glutamate <=> L-Glutamine + 5-Phospho-alpha-D-ribose 1-diphosphate + H2O (R01072, EC 2.4.2.14). Catalysed by amidophosphoribosyltransferase: Alvin_1026.
  L-Leucine <=> 4-Methyl-2-oxopentanoate. L-Leucine + 2-Oxoglutarate <=> 4-Methyl-2-oxopentanoate + L-Glutamate (R01090, EC 2.6.1.42). Catalysed by branched-chain amino acid aminotransferase: Alvin_2102.
  beta-D-Glucose <=> beta-D-Glucose 6-phosphate. ATP + beta-D-Glucose <=> ADP + beta-D-Glucose 6-phosphate (R01600, EC 2.7.1.2). Catalysed by glucokinase: Alvin_1326.
  alpha-D-Glucose <=> alpha-D-Glucose 6-phosphate. ATP + alpha-D-Glucose <=> ADP + alpha-D-Glucose 6-phosphate (R01786, EC 2.7.1.2). Catalysed by glucokinase: Alvin_1326.
  N-Acetylornithine <=> N-Acetyl-L-glutamate 5-semialdehyde. N-Acetylornithine + 2-Oxoglutarate <=> N-Acetyl-L-glutamate 5-semialdehyde + L-Glutamate (R02283, EC 2.6.1.11). Catalysed by acetylornithine/N-succinyldiaminopimelate aminotransferase: Alvin_1921.
  Prunasin <=> Mandelonitrile. Prunasin + H2O <=> Mandelonitrile + D-Glucose (R02558, EC 3.2.1.21). Catalysed by beta-glucosidase: Alvin_0615.
  Prunasin <=> Amygdalin. Prunasin + D-Glucose <=> Amygdalin + H2O (R02985, EC 3.2.1.21). Catalysed by beta-glucosidase: Alvin_0615.
  5-Phosphoribosylamine <=> 5'-Phosphoribosylglycinamide. ATP + 5-Phosphoribosylamine + Glycine <=> ADP + Orthophosphate + 5'-Phosphoribosylglycinamide (R04144, EC 6.3.4.13). Catalysed by phosphoribosylamine---glycine ligase: Alvin_0820.
  5'-Phosphoribosylglycinamide <=> 5'-Phosphoribosyl-N-formylglycinamide. 10-Formyltetrahydrofolate + 5'-Phosphoribosylglycinamide <=> Tetrahydrofolate + 5'-Phosphoribosyl-N-formylglycinamide (R04325, EC 2.1.2.2). Catalysed by phosphoribosylglycinamide formyltransferase 1: Alvin_1637.
  5'-Phosphoribosyl-N-formylglycinamide <=> 2-(Formamido)-N1-(5'-phosphoribosyl)acetamidine. ATP + 5'-Phosphoribosyl-N-formylglycinamide + L-Glutamine + H2O <=> ADP + Orthophosphate + 2-(Formamido)-N1-(5'-phosphoribosyl)acetamidine + L-Glutamate (R04463, EC 6.3.5.3). Catalysed by phosphoribosylformylglycinamidine synthase: Alvin_1592.
  2-(Formamido)-N1-(5'-phosphoribosyl)acetamidine <=> Aminoimidazole ribotide. ATP + 2-(Formamido)-N1-(5'-phosphoribosyl)acetamidine <=> ADP + Orthophosphate + Aminoimidazole ribotide (R04208, EC 6.3.3.1). Catalysed by phosphoribosylformylglycinamidine cyclo-ligase: Alvin_1636.
  Aminoimidazole ribotide <=> 5-Carboxyamino-1-(5-phospho-D-ribosyl)imidazole. ATP + Aminoimidazole ribotide + HCO3- <=> ADP + Orthophosphate + 5-Carboxyamino-1-(5-phospho-D-ribosyl)imidazole (R07404, EC 6.3.4.18). Catalysed by 5-(carboxyamino)imidazole ribonucleotide synthase: Alvin_2614.
  5-Carboxyamino-1-(5-phospho-D-ribosyl)imidazole <=> 1-(5-Phospho-D-ribosyl)-5-amino-4-imidazolecarboxylate (R07405, EC 5.4.99.18). Catalysed by 5-(carboxyamino)imidazole ribonucleotide mutase: Alvin_2615.
  1-(5-Phospho-D-ribosyl)-5-amino-4-imidazolecarboxylate <=> 1-(5'-Phosphoribosyl)-5-amino-4-(N-succinocarboxamide)-imidazole. ATP + 1-(5-Phospho-D-ribosyl)-5-amino-4-imidazolecarboxylate + L-Aspartate <=> ADP + Orthophosphate + 1-(5'-Phosphoribosyl)-5-amino-4-(N-succinocarboxamide)-imidazole (R04591, EC 6.3.2.6). Catalysed by phosphoribosylaminoimidazole-succinocarboxamide synthase: Alvin_2538.
  1-(5'-Phosphoribosyl)-5-amino-4-(N-succinocarboxamide)-imidazole <=> 1-(5'-Phosphoribosyl)-5-amino-4-imidazolecarboxamide. 1-(5'-Phosphoribosyl)-5-amino-4-(N-succinocarboxamide)-imidazole <=> Fumarate + 1-(5'-Phosphoribosyl)-5-amino-4-imidazolecarboxamide (R04559, EC 4.3.2.2). Catalysed by adenylosuccinate lyase: Alvin_1595.
  1-(5'-Phosphoribosyl)-5-amino-4-imidazolecarboxamide <=> 1-(5'-Phosphoribosyl)-5-formamido-4-imidazolecarboxamide. 10-Formyltetrahydrofolate + 1-(5'-Phosphoribosyl)-5-amino-4-imidazolecarboxamide <=> Tetrahydrofolate + 1-(5'-Phosphoribosyl)-5-formamido-4-imidazolecarboxamide (R04560, EC 2.1.2.3). Catalysed by phosphoribosylaminoimidazolecarboxamide formyltransferase / IMP cyclohydrolase: Alvin_0822.
  5'-Phosphoribosylglycinamide <=> 5'-Phosphoribosyl-N-formylglycinamide. Formate + ATP + 5'-Phosphoribosylglycinamide <=> ADP + Orthophosphate + 5'-Phosphoribosyl-N-formylglycinamide (R06974, EC 6.3.1.21). Catalysed by phosphoribosylglycinamide formyltransferase 2: Alvin_1671.
  2-Octaprenyl-6-methoxy-1,4-benzoquinone <=> 2-Octaprenyl-3-methyl-6-methoxy-1,4-benzoquinone. 2-Octaprenyl-6-methoxy-1,4-benzoquinone + S-Adenosyl-L-methionine <=> 2-Octaprenyl-3-methyl-6-methoxy-1,4-benzoquinone + S-Adenosyl-L-homocysteine (R04990). Catalysed by demethylmenaquinone methyltransferase / 2-methoxy-6-polyprenyl-1,4-benzoquinol methylase: Alvin_2976.
  2-Octaprenyl-3-methyl-5-hydroxy-6-methoxy-1,4-benzoquinone <=> Ubiquinone-8. 2-Octaprenyl-3-methyl-5-hydroxy-6-methoxy-1,4-benzoquinone + S-Adenosyl-L-methionine <=> Ubiquinone-8 + S-Adenosyl-L-homocysteine (R05614, EC 2.1.1.64). Catalysed by 2-polyprenyl-6-hydroxyphenyl methylase / 3-demethylubiquinone-9 3-methyltransferase: Alvin_0579, Alvin_1994.
  Protochlorophyllide <=> Divinylprotochlorophyllide. Divinylprotochlorophyllide + 2 H+ <=> Protochlorophyllide (R06271). Catalysed by divinyl protochlorophyllide a 8-vinyl-reductase: Alvin_2632.
  Chlorophyllide <=> Protochlorophyllide. Chlorophyllide + Oxidized ferredoxin + 2 ADP + 2 Orthophosphate <=> Protochlorophyllide + Reduced ferredoxin + 2 ATP + 2 H2O (R06282, EC 1.3.7.7). Catalysed by light-independent protochlorophyllide reductase subunit L: Alvin_2639; light-independent protochlorophyllide reductase subunit N: Alvin_2642.
  Chlorophyllide <=> Chlorophyll a. Chlorophyllide + Phytyl diphosphate <=> Chlorophyll a + Diphosphate (R06284, EC 2.5.1.62). Catalysed by chlorophyll/bacteriochlorophyll a synthase: Alvin_2645.
  Chlorophyllide b <=> Chlorophyll b. Chlorophyllide b + Phytyl diphosphate <=> Chlorophyll b + Diphosphate (R09067, EC 2.5.1.62). Catalysed by chlorophyll/bacteriochlorophyll a synthase: Alvin_2645.
  Chlorophyllide <=> 3-Vinylbacteriochlorophyllide a. Chlorophyllide + 2 Reduced ferredoxin + ATP + H2O + 2 H+ <=> 3-Vinylbacteriochlorophyllide a + 2 Oxidized ferredoxin + ADP + Orthophosphate (R09053, EC 1.3.7.15). Catalysed by 3,8-divinyl chlorophyllide a/chlorophyllide a reductase subunit X: Alvin_2562; 3,8-divinyl chlorophyllide a/chlorophyllide a reductase subunit Y: Alvin_2561; 3,8-divinyl chlorophyllide a/chlorophyllide a reductase subunit Z: Alvin_2556.
  3-Vinylbacteriochlorophyllide a <=> 3-Hydroxyethylbacteriochlorophyllide a. 3-Vinylbacteriochlorophyllide a + H2O <=> 3-Hydroxyethylbacteriochlorophyllide a (R09054, EC 4.2.1.165). Catalysed by 3-vinyl bacteriochlorophyllide hydratase: Alvin_2643.
  3-Hydroxyethylbacteriochlorophyllide a <=> Bacteriochlorophyllide a. 3-Hydroxyethylbacteriochlorophyllide a + NAD+ <=> Bacteriochlorophyllide a + NADH + H+ (R09055, EC 1.1.1.396). Catalysed by bacteriochlorophyllide a dehydrogenase: Alvin_2563.
  Bacteriochlorophyllide a <=> Geranylgeranyl bacteriochlorophyllide a. Geranylgeranyl diphosphate + Bacteriochlorophyllide a <=> Geranylgeranyl bacteriochlorophyllide a + Diphosphate (R11514, EC 2.5.1.133). Catalysed by chlorophyll/bacteriochlorophyll a synthase: Alvin_2645.
  Chlorophyllide <=> 3-Hydroxyethylchlorophyllide a. Chlorophyllide + H2O <=> 3-Hydroxyethylchlorophyllide a (R09059, EC 4.2.1.165). Catalysed by 3-vinyl bacteriochlorophyllide hydratase: Alvin_2643.
  3-Hydroxyethylchlorophyllide a <=> 3-Hydroxyethylbacteriochlorophyllide a. 3-Hydroxyethylchlorophyllide a + 2 Reduced ferredoxin + ATP + H2O + 2 H+ <=> 3-Hydroxyethylbacteriochlorophyllide a + 2 Oxidized ferredoxin + ADP + Orthophosphate (R09060, EC 1.3.7.15). Catalysed by 3,8-divinyl chlorophyllide a/chlorophyllide a reductase subunit X: Alvin_2562; 3,8-divinyl chlorophyllide a/chlorophyllide a reductase subunit Y: Alvin_2561; 3,8-divinyl chlorophyllide a/chlorophyllide a reductase subunit Z: Alvin_2556.
  Bacteriochlorophyll a <=> Geranylgeranyl bacteriochlorophyllide a. Bacteriochlorophyll a + 3 NADP+ <=> Geranylgeranyl bacteriochlorophyllide a + 3 NADPH + 3 H+ (R11226, EC 1.3.1.111). Catalysed by geranylgeranyl diphosphate/geranylgeranyl-bacteriochlorophyllide a reductase: Alvin_2646.
  UDP-glucose <=> D-Glucose 1-phosphate. UTP + D-Glucose 1-phosphate <=> Diphosphate + UDP-glucose (R00289, EC 2.7.7.9). Catalysed by UTP--glucose-1-phosphate uridylyltransferase: Alvin_2288.
  D-Fructose <=> D-Fructose 6-phosphate. ATP + D-Fructose <=> ADP + D-Fructose 6-phosphate (R00760, EC 2.7.1.4). Catalysed by fructokinase: Alvin_0250.
  UDP-glucose <=> Sucrose 6'-phosphate. UDP-glucose + D-Fructose 6-phosphate <=> UDP + Sucrose 6'-phosphate (R00766, EC 2.4.1.14). Catalysed by sucrose-phosphate synthase: Alvin_0252.
  Sucrose <=> D-Fructose. Sucrose + H2O <=> D-Fructose + D-Glucose (R00801, EC 3.2.1.20). Catalysed by alpha-glucosidase: Alvin_0844.
  Links UDP-glucose and UDP-6-sulfoquinovose. UDP-glucose + Sulfite <=> UDP-6-sulfoquinovose + H2O (R05775, EC 3.13.1.1). Catalysed by UDP-sulfoquinovose synthase: Alvin_0220.
  Prephytoene diphosphate <=> all-trans-Phytoene + Diphosphate (R07270, EC 2.5.1.32). Catalysed by 15-cis-phytoene synthase: Alvin_2569.
  Enzyme N6-(dihydrolipoyl)lysine + NAD+ <=> Enzyme N6-(lipoyl)lysine + NADH + H+ (R07618, EC 1.8.1.4). Catalysed by dihydrolipoyl dehydrogenase: Alvin_0803.

[Other genes on the map]
  Alvin_2105: pyruvate, phosphate dikinase [K01006; EC 2.7.9.1]
  Alvin_1894: fatty acid/phospholipid synthesis protein PlsX [K03621; EC 2.3.1.274]
  Alvin_0691: Nitrilase/cyanide hydratase and apolipoprotein N-acyltransferase [K12251; EC 3.5.1.53]
  Alvin_1393: Sterol-binding domain protein [K24843]

The pathway described above: Biosynthesis of secondary metabolites - Allochromatium vinosum
KEGG pathway alv01110

[Modules complete in this genome]
  Valine/isoleucine biosynthesis, pyruvate => valine / 2-oxobutanoate => isoleucine (M00019)
  Shikimate pathway, phosphoenolpyruvate + erythrose-4P => chorismate (M00022)
  Tryptophan biosynthesis, chorismate => tryptophan (M00023)
  C10-C20 isoprenoid biosynthesis, bacteria (M00364)
  Histidine biosynthesis, PRPP => histidine (M00026)
  Pantothenate biosynthesis, valine/L-aspartate => pantothenate (M00119)
  Heme biosynthesis, plants and bacteria, glutamate => heme (M00121)
  C5 isoprenoid biosynthesis, non-mevalonate pathway (M00096)
  Lycopene biosynthesis, geranylgeranyl-PP => lycopene (M00097)
  Leucine biosynthesis, 2-oxoisovalerate => 2-oxoisocaproate (M00432)
  Siroheme biosynthesis, glutamyl-tRNA => siroheme (M00846)
  dTDP-L-Rha biosynthesis, Glc-1P => dTDP-L-Rha (M00793)
  Spirilloxanthin biosynthesis, bacteria, lycopene => spirilloxanthin (M01039)
